A KEGG organism pathway
Organism: Streptococcus agalactiae 09mas018883 (Prokaryotes > Bacteria > Bacilli > Streptococcus)
Projected from a reference pathway through KEGG orthologs, so not all of it need apply to this organism.

[Reactions]
* 2-Oxo-3-hydroxy-4-phosphobutanoate <=> O-Phospho-4-hydroxy-L-threonine. O-Phospho-4-hydroxy-L-threonine + 2-Oxoglutarate <=> 2-Oxo-3-hydroxy-4-phosphobutanoate + L-Glutamate (R05085, EC 2.6.1.52). Catalysed by phosphoserine aminotransferase: BSA_16340.
* O-Phospho-4-hydroxy-L-threonine => 4-Hydroxy-L-threonine. O-Phospho-4-hydroxy-L-threonine + H2O <=> 4-Hydroxy-L-threonine + Orthophosphate (R05086, EC 4.2.3.1). Catalysed by threonine synthase: BSA_880.
* Pyridoxal => Pyridoxal phosphate. ATP + Pyridoxal <=> ADP + Pyridoxal phosphate (R00174, EC 2.7.1.35). Catalysed by pyridoxine kinase: BSA_1530.
* Pyridoxine => Pyridoxine phosphate. ATP + Pyridoxine <=> ADP + Pyridoxine phosphate (R01909, EC 2.7.1.35). Catalysed by pyridoxine kinase: BSA_1530.
* Pyridoxamine => Pyridoxamine phosphate. ATP + Pyridoxamine <=> ADP + Pyridoxamine phosphate (R02493, EC 2.7.1.35). Catalysed by pyridoxine kinase: BSA_1530.

The pathway described above: Vitamin B6 metabolism - Streptococcus agalactiae 09mas018883
KEGG pathway sagm00750
Class: Metabolism > Metabolism of cofactors and vitamins
